One subsystem of iPae_1146_medium (maxm4/paSAmcs), a genome-scale metabolic model of Pseudomonas aeruginosa PAO1: 9 reactions and 16 genes.

1. methylmalonate-semialdehyde dehydrogenase (malonic semialdehyde), EC 1.2.1.18, 1.2.1.27
   NAD + CoA + 3-Oxopropanoate <=> NADH + CO2 + Acetyl-CoA  (cytoplasm)
   Genes: PA0130 or PA0747 or mmsA

2. acetyl-CoA carboxylase, EC 6.4.1.2
   Acetyl-CoA + ATP + H2CO3 <=> H+ + Phosphate + ADP + Malonyl-CoA  (cytoplasm)
   Genes: accA and accB and accC and accD

3. methylmalonate-semialdehyde dehydrogenase, EC 1.2.1.27
   NAD + CoA + 3-Oxo-2-methylpropanoate <=> NADH + CO2 + Propionyl-CoA  (cytoplasm)
   Genes: mmsA or PA0130 or PA0747

4. Propinol adenylateCoA ligase (AMP-forming), EC 6.2.1.1, 6.2.1.17
   CoA + Propionyladenylate <=> Propionyl-CoA + AMP  (cytoplasm)
   Genes: acsB or acsA or PA3568 or PA2555

5. acetyl-CoAphosphate acetyltransferase, EC 2.3.1.8
   H+ + Phosphate + Propionyl-CoA => CoA + Propionyl_phosphate  (cytoplasm)
   Genes: pta

6. PropanoateCoA ligase (AMP-forming), EC 6.2.1.1, 6.2.1.17
   PPi + Propionyladenylate => H+ + ATP + Propionate  (cytoplasm)
   Genes: acsB or acsA or PA3568 or PA2555

7. ATPacetate phosphotransferase, EC 2.7.2.1, 2.7.2.15
   H+ + ATP + Propionate => ADP + Propionyl_phosphate  (cytoplasm)
   Genes: ackA

8. succinyl-CoA synthetase (ADP-forming), EC 6.2.1.4, 6.2.1.5
   CoA + Succinate + ATP <=> Phosphate + ADP + Succinyl-CoA  (cytoplasm)
   Genes: sucC and sucD

9. beta-alanine--pyruvate transaminase, EC 2.6.1.18
   3-Oxopropanoate + L-Alanine <=> Pyruvate + beta-Alanine  (cytoplasm)
   Genes: PA0132

Genes: PA0130, PA0747, mmsA, acsB, acsA, PA3568, PA2555, sucC, sucD, accA, accB, accC, accD, PA0132, pta, ackA

Subsystem: Propanoate metabolism